One subsystem of filtered-Reactions.tbl (DriesClose/Validation-PaRMMoSaHN), a genome-scale metabolic model of an organism or community that the file does not name: 11 reactions and 3 genes.

1. ATP:adenosine 5'-phosphotransferase, EC 2.7.1.74
   ATP + Adenosine → H+ + ADP + AMP  (cytosol)

2. ATP:thymidine 5'-phosphotransferase, EC 2.7.1.145, 2.7.1.21, 2.7.1.75
   ATP + Thymidine → H+ + ADP + dTMP  (cytosol)
   Genes: KDHFCO_02955

3. TMDSf, EC 2.1.1.45
   5-10-Methylenetetrahydrofolate + dUMP + FMNH2 ⇌ H+ + FMN + Tetrahydrofolate + dTMP  (cytosol)
   Genes: KDHFCO_05035

4. ATP:deoxycitidine 5'-phosphotransferase, EC 2.7.1.74
   ATP + Deoxycytidine → H+ + ADP + dCMP  (cytosol)

5. Cytidine aminohydrolase, EC 3.5.4.5, 3.5.4.14
   H2O + H+ + Cytidine → NH3 + Uridine  (cytosol)
   Genes: KDHFCO_05575

6. NTP:deoxycitidine 5'-phosphotransferase, EC 2.7.1.74
   Deoxycytidine + NTP → H+ + dCMP + NDP  (cytosol)

7. Deoxycytidine aminohydrolase, EC 3.5.4.5, 3.5.4.14
   H2O + H+ + Deoxycytidine → NH3 + Deoxyuridine  (cytosol)
   Genes: KDHFCO_05575

8. ATP:deoxyuridine 5'-phosphotransferase, EC 2.7.1.145, 2.7.1.21, 2.7.1.75
   ATP + Deoxyuridine → H+ + ADP + dUMP  (cytosol)
   Genes: KDHFCO_02955

9. 5,10-Methylenetetrahydrofolate:dUMP C-methyltransferase, EC 2.1.1.45
   5-10-Methylenetetrahydrofolate + dUMP → Dihydrofolate + dTMP  (cytosol)
   Genes: KDHFCO_05035

10. 5'-deoxy-5-fluorocytidine aminohydrolase, EC 3.5.4.5, 3.5.4.14
   H2O + H+ + 5'-Deoxy-5-fluorocytidine → NH3 + Doxifluridine  (cytosol)
   Genes: KDHFCO_05575

11. ATP:5-fluorodeoxyuridine 5'-phosphotransferase, EC 2.7.1.145, 2.7.1.21, 2.7.1.75
   ATP + Floxuridine → ADP + 5-Fluorodeoxyuridine monophosphate  (cytosol)
   Genes: KDHFCO_02955

Genes: KDHFCO_02955, KDHFCO_05575, KDHFCO_05035

Subsystem: pyrimidine deoxyribonucleosides salvage